# Mismatch repair - Halomonas sp. NyZ770
KEGG pathway hany03430
Organism: Halomonas sp. NyZ770 (Prokaryotes > Bacteria > other Gammaproteobacteria > Halomonas)
The steps and any description are KEGG's general ones. This genome's genes are matched to them by orthology.
Only part of this genome's gene assignments is listed here.
Class: Genetic Information Processing > Replication and repair

Genes
  sbcB (LG409_02100): exodeoxyribonuclease I [K01141; EC 3.1.11.1]
  ligB (LG409_00320): DNA ligase (NAD+) [K01972; EC 6.5.1.2]
  ligA (LG409_14340): DNA ligase (NAD+) [K01972; EC 6.5.1.2]
  dnaE (LG409_15550): DNA polymerase III subunit alpha [K02337; EC 2.7.7.7]
  dnaN (LG409_00010): DNA polymerase III subunit beta [K02338; EC 2.7.7.7]
  holA (LG409_10095): DNA polymerase III subunit delta [K02340; EC 2.7.7.7]
  dnaX (LG409_11340): DNA polymerase III subunit gamma/tau [K02343; EC 2.7.7.7]
  mutS (LG409_14485): DNA mismatch repair protein MutS [K03555]
  mutL (LG409_06785): DNA mismatch repair protein MutL [K03572]
  xseA (LG409_14280): exodeoxyribonuclease VII large subunit [K03601; EC 3.1.11.6]
  LG409_02180: DHHA1 domain-containing protein [K07462; EC 3.1.-.-]
